1952006.0 (lanl/friendlyNets), a genome-scale metabolic model of Lachnospiraceae bacterium UBA2886: subsystems with one or two reactions
The model file names no subsystems; reactions are grouped by the subsystem or pathway that their identifiers have in BiGG, VMH, KEGG or MetaCyc, so a group may be only a fragment of its pathway.

S-adenosyl-L-methionine cycle I
1. S-ribosylhomocysteine lyase, EC 4.4.1.21
   S-Ribosylhomocysteine → Homocysteine + 4-5-dihydroxy-2-3-pentanedione  (cytosol)
   Genes: MCX4269864.1

superpathway of (Kdo)2-lipid A biosynthesis
1. D-arabinose-5-phosphate aldose-ketose-isomerase, EC 5.3.1.13
   D-Arabinose5-phosphate ⇌ D-Ribulose5-phosphate  (cytosol)
   Genes: MCX4268723.1

(aminomethyl)phosphonate degradation
1. diphosphate phosphohydrolase, EC 3.6.1.1
   H2O + PPi → 2 Phosphate + H+  (cytosol)
   Genes: MCX4268116.1

Taurine and hypotaurine metabolism
1. ATP:acetate phosphotransferase, EC 2.7.2.1, 2.7.2.15
   ATP + Acetate ⇌ Acetylphosphate + ADP  (cytosol)
   Genes: MCX4269514.1
2. acetyl-CoA:phosphate acetyltransferase, EC 2.3.1.8
   Phosphate + Acetyl-CoA ⇌ CoA + Acetylphosphate  (cytosol)
   Genes: MCX4269515.1

2-deoxy-D-glucose 6-phosphate degradation
1. 2-deoxy-D-gluconate 3-dehydrogenase, EC 1.1.1.125
   2-Deoxy-D-gluconate + NAD ⇌ 3-Dehydro-2-deoxy-D-gluconate + NADH + H+  (cytosol)
   Genes: MCX4270001.1

Fatty Acid Degradation
1. Acetyl-CoA:acetyl-CoA C-acetyltransferase, EC 2.3.1.9
   2 Acetyl-CoA ⇌ Acetoacetyl-CoA + CoA  (cytosol)
   Genes: MCX4267576.1 or MCX4267576.1

Cyanoamino acid metabolism
1. (5-Glutamyl)-peptide:amino-acid 5-glutamyltransferase, EC 2.3.2.2
   L-3-Cyanoalanine + L-Glutamate ⇌ gamma-Glutamyl-beta-cyanoalanine + H2O  (cytosol)
   Genes: MCX4267256.1

L-lysine biosynthesis I
1. L-Aspartate-4-semialdehyde hydro-lyase (adding pyruvate and cyclizing), EC 4.2.1.52
   L-Aspartate4-semialdehyde + Pyruvate → Dihydrodipicolinate + 2 H2O + H+  (cytosol)
   Genes: MCX4269078.1

Riboflavin metabolism
1. ATP:riboflavin 5'-phosphotransferase, EC 2.7.1.26
   Riboflavin + ATP → FMN + ADP + H+  (cytosol)
   Genes: MCX4269122.1
2. ATP:FMN adenylyltransferase, EC 2.7.7.2
   ATP + FMN → PPi + FAD  (cytosol)
   Genes: MCX4269122.1

Aminobenzoate degradation
1. Acylamide aminohydrolase, EC 3.5.1.4
   Benzamide + H2O → Benzoate + NH3  (cytosol)
   Genes: MCX4270041.1
2. 4-Nitrophenyl phosphate phosphohydrolase, EC 3.1.3.1, 3.1.3.2, 3.1.3.41
   4-Nitrophenyl phosphate + H2O → PNP + Phosphate  (cytosol)
   Genes: MCX4268763.1

Phosphonate and phosphinate metabolism
1. 3-phosphonopyruvate carboxy-lyase, EC 4.1.1.82
   3-Phosphonopyruvate + 2 H+ → Phosphonoacetaldehyde + CO2  (cytosol)
   Genes: MCX4268320.1

superoxide radicals degradation
1. Superoxide:superoxide oxidoreductase, EC 1.15.1.1
   O2 + H2O2 → 2 O2- + 2 H+  (cytosol)
   Genes: MCX4269870.1

rubber biosynthesis
1. Farnesyl diphosphate:Isopentenyl diphosphate farnesyl cistransferase, EC 2.5.1.-
   Farnesyldiphosphate + Isopentenyldiphosphate → trans,trans,cis-Geranylgeranyl diphosphate + PPi + H+  (cytosol)
   Genes: MCX4269399.1

glycerol degradation V
1. Phosphoenolpyruvate:glycerone phosphotransferase, EC 2.7.1.121
   Glycerone + Phosphoenolpyruvate ⇌ Pyruvate + Glycerone-phosphate  (cytosol)
   Genes: MCX4269602.1 or MCX4268832.1

ATP biosynthesis
1. F(1)-ATPase, EC 3.6.3.14, 7.1.2.2
   ADP [cytosol] + Phosphate [cytosol] + 4 H+ [extracellular space] ⇌ H2O [cytosol] + ATP [cytosol] + 3 H+ [cytosol]
   Genes: MCX4269072.1 or MCX4269074.1 or MCX4269073.1 or (MCX4269071.1 and MCX4269068.1 and MCX4269076.1 and MCX4269069.1 and MCX4269067.1 and MCX4269070.1)

adenosylcobalamin biosynthesis II (aerobic)
1. S-adenosyl-L-methionine:uroporphyrinogen-III C-methyltransferase, EC 2.1.1.107
   UroporphyrinogenIII + S-Adenosyl-L-methionine ⇌ Precorrin 1 + S-Adenosyl-homocysteine + H+  (cytosol)
   Genes: MCX4267211.1
2. S-adenosyl-L-methionine:precorrin-1 C-methyltransferase, EC 2.1.1.107
   S-Adenosyl-L-methionine + Precorrin 1 ⇌ S-Adenosyl-homocysteine + Precorrin 2  (cytosol)
   Genes: MCX4267211.1

D-Alanine metabolism
1. alanine racemase, EC 5.1.1.1
   L-Alanine ⇌ D-Alanine  (cytosol)
   Genes: MCX4267644.1 or MCX4267523.1
2. D-AlanineD-Alanine ligase (ADP-forming), EC 6.3.2.4
   ATP + 2 D-Alanine → ADP + Phosphate + H+ + Ala-Ala  (cytosol)
   Genes: MCX4270252.1

Butanoate metabolism
1. Acetoacetate:CoA ligase (AMP-forming), EC 6.2.1.16
   Acetoacetate + ATP + CoA → PPi + AMP + H+ + Acetoacetyl-CoA  (cytosol)
   Genes: MCX4267972.1 or MCX4267522.1 or MCX4270064.1 or MCX4268298.1

superpathway of methylglyoxal degradation
1. D-lactate dehydrogenase, EC 1.1.-.-, 1.1.2.4, 1.1.5.-
   D-Lactate + Ubiquinone-8 → Pyruvate + Ubiquinol-8  (cytosol)
   Genes: MCX4269641.1

aerobic respiration I (cytochrome c)
1. dihydronicotinamide adenine dinucleotide-coenzyme Q reductase, EC 1.6.5.2, 1.6.5.3, 1.6.5.9
   NADH + H+ + Ubiquinone-8 → NAD + Ubiquinol-8  (cytosol)
   Genes: MCX4267206.1
2. fumarate reductase complex (i.e. FRD, involved in anaerobic respiration, repressed in aerobic respiration), EC 1.3.5.1, 1.3.99.1
   Succinate + Ubiquinone-8 ⇌ Fumarate + Ubiquinol-8  (cytosol)
   Genes: MCX4267764.1

ophiobolin F biosynthesis
1. geranylgeranyl-diphosphate:isopentenyl-diphosphate transtransferase, EC 2.5.1.81
   Geranylgeranyl diphosphate + Isopentenyldiphosphate → pendp + PPi + H+  (cytosol)
   Genes: MCX4268059.1

Glycerolipid metabolism
1. ATP:glycerol 3-phosphotransferase, EC 2.7.1.30
   ATP + Glycerol → ADP + H+ + Glycerol-3-phosphate  (cytosol)
   Genes: MCX4268442.1
2. Glycerol:NAD+ oxidoreductase, EC 1.1.1.-, 1.1.1.1, 1.1.1.21
   NAD + Glycerol ⇌ NADH + H+ + D-Glyceraldehyde  (cytosol)
   Genes: MCX4268319.1 or MCX4268161.1

Benzoate degradation
1. 4-Carboxymuconolactone carboxy-lyase, EC 4.1.1.44
   4-Carboxymuconolactone + H+ → 3-oxoadipate-enol-lactone + CO2  (cytosol)
   Genes: MCX4267670.1

long-chain fatty acid activation
1. acyl-coenzyme A ligase, EC 6.2.1.3
   ATP + CoA + ocdca → strcoa + PPi + AMP + H+  (cytosol)
   Genes: MCX4267972.1 or MCX4267522.1 or MCX4270064.1 or MCX4268298.1
2. acyl-coenzyme A ligase, EC 6.2.1.3
   ATP + CoA + Myristic acid → PPi + AMP + H+ + Myristoyl-CoA  (cytosol)
   Genes: MCX4267972.1 or MCX4267522.1 or MCX4270064.1 or MCX4268298.1

Carbon fixation pathways in prokaryotes
1. Succinate:(acceptor) oxidoreductase, EC 1.3.99.1
   FADH2 + Fumarate → FAD + Succinate + H+  (cytosol)
   Genes: MCX4267764.1

Styrene degradation
1. AMID5, EC 3.5.1.4
   Acrylamide + H2O → Acrylate + NH3  (cytosol)
   Genes: MCX4270041.1

9-decynoate biosynthesis
1. acyl-[acyl-carrier-protein] synthetase  (n-C10:0), EC 6.2.1.20
   Decanoate + ATP + ACP → PPi + AMP + H+ + Decanoyl-ACP  (cytosol)
   Genes: MCX4269510.1 or MCX4269687.1 or MCX4267971.1

Tryptophan metabolism
1. Indole-3-acetamide amidohydrolase, EC 3.5.1.4
   Indole-3-acetamide + H2O → Indoleacetate + NH3  (cytosol)
   Genes: MCX4270041.1
2. rxn02989
   2-Amino-3-carboxymuconate semialdehyde → Quinolinate + H2O  (cytosol)

sedoheptulose bisphosphate bypass
1. ATP:Sedoheptulose 7-phosphate 1-phosphotransferase, EC 2.7.1.11
   ATP + Sedoheptulose7-phosphate → ADP + H+ + Sedoheptulose 1,7-bisphosphate  (cytosol)
   Genes: MCX4269653.1 or MCX4268876.1 or MCX4267182.1

enterobacterial common antigen biosynthesis
1. dTDP-4-amino-4,6-dideoxy-D-galactose:2-oxoglutarate aminotransferase, EC 2.6.1.-, 2.6.1.33, 2.6.1.59
   dTDP-4-amino-4,6-dideoxy-D-galactose + 2-Oxoglutarate ⇌ L-Glutamate + dTDP-4-oxo-6-deoxy-D-glucose  (cytosol)
   Genes: MCX4268813.1
2. UDP-N-acetyl-D-glucosamine:undecaprenyl-phosphate N-acetyl-D-glucosamine phosphotransferase, EC 2.7.8.33
   UDP-N-acetylglucosamine + Undecaprenylphosphate → UMP + Undecaprenyl diphospho N-acetyl-glucosamine  (cytosol)

Xylene degradation
1. propanal:NAD+ oxidoreductase (CoA-acylating), EC 1.2.1.-, 1.2.1.87
   NAD + CoA + Propanal ⇌ NADH + H+ + Propionyl-CoA  (cytosol)
   Genes: MCX4269031.1

thiamine diphosphate biosynthesis I (E. coli)
1. thiamin phosphate synthase, EC 2.5.1.3
   (2R,5Z)-4-methyl-5-[2-(phosphonatooxy)ethylidene]-2,5-dihydro-1,3-thiazole-2-carboxylate + 2 H+ + 4-Amino-2-methyl-5-diphosphomethylpyrimidine → CO2 + PPi + Thiamine phosphate  (cytosol)
   Genes: MCX4270487.1

reductive acetyl coenzyme A pathway I (homoacetogenic bacteria)
1. rxn40505_c0, EC 1.2.7.4
   2 Oxidized-ferredoxins + H2O + CO ⇌ 2 Reduced-ferredoxins + CO2 + 3 H+  (cytosol)
   Genes: MCX4267539.1

methylerythritol phosphate pathway I
1. rxn43581_c0, EC 1.17.7.3
   Oxidized-flavodoxins + H2O + 1-Hydroxy-2-methyl-2-butenyl 4-diphosphate ⇌ Reduced-flavodoxins + 2 H+ + 2-C-methyl-D-erythritol2-4-cyclodiphosphate  (cytosol)
   Genes: MCX4269405.1

UDP-N-acetyl-beta-L-fucosamine biosynthesis
1. UDP-2-acetamido-2,6-dideoxy-beta-L-talose 2-epimerase, EC 5.1.3.28
   UDP-2-acetamido-2,6-dideoxy-beta-L-talose ⇌ UDP-2-acetamido-2,6-dideoxy-L-galactose(2-)  (cytosol)
   Genes: MCX4267478.1

glycogen degradation I
1. maltodextrin phosphorylase, EC 2.4.1.1
   Phosphate + Maltotetraose → Glucose-1-phosphate + Amylotriose  (cytosol)
   Genes: MCX4270305.1

Lysine degradation
1. 6-Amino-2-oxohexanoate cyclation
   2-Oxo-6-aminocaproate → delta1-Piperideine-2-carboxylate + H2O + H+  (cytosol)

L-lysine degradation VII
1. RXN-8243
   H2O2 + 2-Oxo-6-aminocaproate → 5-Aminopentanoate + H2O + CO2  (cytosol)

poly(ribitol phosphate) wall teichoic acid biosynthesis I (B. subtilis)
1. UDP-N-acetyl-D-mannosamine:N-acetyl-beta-D-glucosaminyldiphosphoundecaprenol beta-1,4-N-acetylmannosaminyltransferase, EC 2.4.1.187
   UDP-N-acetyl-D-mannosamine + Undecaprenyl diphospho N-acetyl-glucosamine → UDP + N-Acetyl-beta-D-mannosaminyl-1,4-N-acetyl-D- glucosaminyldiphosphoundecaprenol  (cytosol)

trehalose biosynthesis I
1. UDPglucose:D-glucose-6-phosphate 1-alpha-D-glucosyltransferase, EC 2.4.1.15
   UDP + Trehalose 6-phosphate → UDP-glucose + D-glucose-6-phosphate  (cytosol)

pyridoxal 5'-phosphate biosynthesis II
1. pyridoxal 5'-phosphate synthase (glutamine hydrolyzing), EC 4.3.3.6
   L-Glutamine + ribose-5-phosphate + Glyceraldehyde3-phosphate → 3 H2O + Phosphate + Pyridoxal phosphate + L-Glutamate + H+  (cytosol)

Tyrosine metabolism
1. L-tyrosine:pyruvate aminotransferase, EC 2.6.1.58
   Pyruvate + L-Tyrosine → L-Alanine + p-hydroxyphenylpyruvate  (cytosol)

mixed acid fermentation
1. phosphate:oxaloacetate carboxy-lyase (phosphorylating), EC 4.1.1.31
   Phosphate + Oxaloacetate → Phosphoenolpyruvate + H2CO3  (cytosol)

L-methionine biosynthesis I
1. rxn41492_c0
   Dehydroalanine → 2-iminiopropanoate  (cytosol)
2. rxn44493_c0
   H2O + 2-iminiopropanoate → NH3 + Pyruvate  (cytosol)

assimilatory sulfate reduction II
1. SULFITE-REDUCTASE-FERREDOXIN-RXN, EC 1.8.7.1
   3 H2O + H2S + 6 Oxidized-ferredoxins → 6 H+ + Sulfite + 6 Reduced-ferredoxins  (cytosol)

L-cysteine degradation II
1. rxn47875_c0
   L-Cysteine → H+ + H2S + Dehydroalanine  (cytosol)

2-aminoethylphosphonate degradation III
1. (2-aminoethyl)phosphonate,2-oxoglutarate:oxygen oxidoreductase (1-hydroxylating), EC 1.14.11.46
   O2 + 2-Oxoglutarate + Ciliatine → 1-Hydroxy-2-aminoethylphosphonate + CO2 + Succinate  (cytosol)
2. 2-amino-1-hydroxyethylphosphonate:oxygen 1-oxidoreductase (glycine-forming), EC 1.13.11.78
   O2 + 1-Hydroxy-2-aminoethylphosphonate → Phosphate + Glycine + 2 H+  (cytosol)